One subsystem of AGORA2 Escherichia coli KTE187, a genome-scale metabolic model of Escherichia coli KTE187, version 2.01: 3 reactions and 2 genes.

- 6,7-dihydrobiopterin + H+ + NADH → NAD+ + 5,6,7,8-tetrahydrobiopterin in the cytosol. 6, 7-Dihydropteridine Reductase (EC 1.5.1.34), encoded by A13K_RS17900. MetaNetX MNXR97436.
- GTP + H2O → 7,8-dihydroneopterin 3-triphosphate(4-) + Formate + H+ in the cytosol. GTP Cyclohydrolase I (EC 3.5.4.16), encoded by 1181733.3.2781_1.peg. Rhea 17476; KEGG R00424; MetaNetX MNXR100453.
- 6,7-dihydrobiopterin + H+ + NADPH → NADP+ + 5,6,7,8-tetrahydrobiopterin in the cytosol. NADPH:6, 7-Dihydropteridine Oxidoreductase Ec:1.5.1.34, encoded by A13K_RS17900. MetaNetX MNXR105334.

Subsystem: Tetrahydrobiopterin metabolism